# Bacterial secretion system - Sporosarcina sp. ANT_H38
KEGG pathway spoh03070
Organism: Sporosarcina sp. ANT_H38 (Prokaryotes > Bacteria > Bacilli > Sporosarcina)
Projected from a reference pathway through KEGG orthologs, so not all of it need apply to this organism.
Only part of this genome's gene assignments is listed here.
Class: Environmental Information Processing > Membrane transport

Gram-negative bacteria secrete a wide range of proteins whose functions include biogenesis of organelles, such as pilli and flagella, nutrient acquisition, virulence, and efflux of drugs and other toxins. Six distinct secretion systems have been shown to mediate protein export through the inner and outer membranes of Gram-negative bacteria. These pathways are highly conserved throughout the Gram-negative bacterial species. In Gram-positive bacteria, secreted proteins are commonly translocated across the single membrane by the Sec pathway or the two-arginine (Tat) pathway.

## Genes
secA2 (GGGNBK_06025): preprotein translocase subunit SecA [K03070; EC 7.4.2.8]
secA (GGGNBK_06420): preprotein translocase subunit SecA [K03070; EC 7.4.2.8]
secE (GGGNBK_00040): preprotein translocase subunit SecE [K03073]
secG (GGGNBK_19795): preprotein translocase subunit SecG [K03075]
secY (GGGNBK_22925): preprotein translocase subunit SecY [K03076]
ffh (GGGNBK_07695): signal recognition particle subunit SRP54 [K03106; EC 3.6.5.4]
ftsY (GGGNBK_07685): fused signal recognition particle receptor [K03110]
tatB (GGGNBK_02480): sec-independent protein translocase protein TatA [K03116]
tatB (GGGNBK_21695): sec-independent protein translocase protein TatA [K03116]
tatC (GGGNBK_02485): sec-independent protein translocase protein TatC [K03118]
tatC (GGGNBK_21690): sec-independent protein translocase protein TatC [K03118]
yajC (GGGNBK_14505): preprotein translocase subunit YajC [K03210]
yidC (GGGNBK_01240): YidC/Oxa1 family membrane protein insertase [K03217]
yidC (GGGNBK_21955): YidC/Oxa1 family membrane protein insertase [K03217]
secDF (GGGNBK_14485): SecD/SecF fusion protein [K12257]
